palmitoleate biosynthesis II (plants and bacteria) in an organism or community that the file does not name
Subsystem of L_lactis_310 (DriesClose/Validation-PaRMMoSaHN), a genome-scale metabolic model of an organism or community that the file does not name. It holds 6 reactions and 3 genes.

- H2O + Dodecanoyl-ACP -> H+ + ACP + ddca in the cytosol. Dodecanoyl-[acyl-carrier-protein] hydrolase (EC 3.1.2.21), encoded by MAHDIM_00285 or MAHDIM_04885 or MAHDIM_05000.
- H2O + Decanoyl-ACP -> H+ + ACP + Decanoate in the cytosol. fatty-acyl-ACP hydrolase (EC 3.1.2.14), no gene assigned.
- H2O + Myristoyl-ACP -> H+ + ACP + Myristic acid in the cytosol. fatty-acyl-ACP hydrolase (EC 3.1.2.14), no gene assigned.
- H2O + Octanoyl-ACP -> H+ + ACP + octanoate in the cytosol. fatty-acyl-ACP hydrolase (EC 3.1.2.14), no gene assigned.
- H2O + Octadecanoyl-ACP -> H+ + ACP + ocdca in the cytosol. fatty-acyl-ACP hydrolase (EC 3.1.2.14), no gene assigned.
- H2O + Stearoyl-[acyl-carrier protein] -> H+ + ACP + ocdca in the cytosol. RXN-9548 (EC 3.1.2.14), no gene assigned.

Genes: MAHDIM_00285, MAHDIM_04885, MAHDIM_05000